Evidenced-Zma-Model_SEED_model (cropsinsilico/tissue-specific-FBA-models): superpathway of phospholipid biosynthesis I (bacteria)
Organism: Zea mays
3 reactions and 17 genes.
The model file names no subsystems; reactions are grouped by the subsystem or pathway that their identifiers have in BiGG, VMH, KEGG or MetaCyc, so a group may be only a fragment of its pathway.

reaction | equation | compartment | EC | gene rule | PMID
acyl-CoA sn-glycerol-3-phosphate 1-O-acyltransferase | Glycerol-3-phosphate + Palmitoyl-CoA => 1-Palmitoylglycerol 3-phosphate + CoA | cytosol_0 | 2.3.1.15 | GRMZM2G159890_T02.CDS or GRMZM2G123987_T01.CDS or GRMZM2G123987_T02.CDS or GRMZM2G165681_T01.CDS or GRMZM2G159890_T01.CDS | -
1-acylglycerolphosphate acyltransferase | 1-Palmitoylglycerol 3-phosphate + Palmitoyl-CoA => CoA + (2R)-2,3-bis(hexadecanoyloxy)propyl phosphate | cytosol_0 | 2.3.1.51 | GRMZM5G878139_T01.CDS or GRMZM2G135027_T01.CDS or GRMZM2G135027_T02.CDS or GRMZM2G517332_T01.CDS or GRMZM2G096010_T01.CDS or GRMZM2G037104_T01.CDS or GRMZM2G014981_T01.CDS or GRMZM2G037104_T02.CDS or GRMZM5G878139_T02.CDS or GRMZM2G079109_T01.CDS or GRMZM2G096010_T02.CDS or GRMZM2G096010_T03.CDS | -
3-glycerophosphate acyltransferase | Glycerol-3-phosphate + Palmitoyl-CoA => 1-Palmitoylglycerol 3-phosphate + CoA | plastid_0 | 2.3.1.15 | GRMZM2G159890_T02.CDS or GRMZM2G159890_T01.CDS | -

Genes: GRMZM2G159890_T02.CDS, GRMZM2G123987_T01.CDS, GRMZM2G123987_T02.CDS, GRMZM2G165681_T01.CDS, GRMZM2G159890_T01.CDS, GRMZM5G878139_T01.CDS, GRMZM2G135027_T01.CDS, GRMZM2G135027_T02.CDS, GRMZM2G517332_T01.CDS, GRMZM2G096010_T01.CDS, GRMZM2G037104_T01.CDS, GRMZM2G014981_T01.CDS, GRMZM2G037104_T02.CDS, GRMZM5G878139_T02.CDS, GRMZM2G079109_T01.CDS, GRMZM2G096010_T02.CDS, GRMZM2G096010_T03.CDS